Glycerophospholipid metabolism in Clostridium bolteae 90B7 (part 2 of 2)
Subsystem of AGORA2 Clostridium bolteae 90B7, a genome-scale metabolic model of Clostridium bolteae 90B7, version 2.01. It holds 181 reactions and 73 genes.

93. isotetradecanoyl-glycerol-3-phosphate O-acyltransferase, EC 2.3.1.15
   Glycerol 3-phosphate + H+ + fa1coa,Iso-C14:0 CoA Isotetradecanoyl-CoA => 1-isotetradecanoyl-sn-glycerol 3-phosphate (12-methyl-tridecanoyl, iso-C14) + CoA  (cytosol)
   Genes: HMPREF1096_RS16380 and HMPREF1096_RS00125
   MetaNetX MNXR28664

94. isotetradecanoyl-1-acylglycerol-3-phosphate O-acyltransferase, EC 2.3.1.51
   1-isotetradecanoyl-sn-glycerol 3-phosphate (12-methyl-tridecanoyl, iso-C14) + fa1coa,Iso-C14:0 CoA Isotetradecanoyl-CoA => CoA + H+ + 1,2-diisotetradecanoyl-sn-glycerol 3-phosphate (12-methyl-tridecanoyl, iso-C14)  (cytosol)
   Genes: HMPREF1096_RS23505 or WP_002568918.1 or HMPREF1096_RS25510 or WP_002569315.1
   MetaNetX MNXR28673

95. isotetradecanoyl-phosphatidate cytidylyltransferase, EC 2.7.7.41
   CTP + H+ + 1,2-diisotetradecanoyl-sn-glycerol 3-phosphate (12-methyl-tridecanoyl, iso-C14) => CDP-1,2-diisotetradecanoylglycerol (12-methyl-tridecanoyl, iso-C14) + Diphosphate  (cytosol)
   Genes: HMPREF1096_RS00730 or WP_002564423.1
   MetaNetX MNXR80503

96. isotetradecanoyl-CDPdiacylglycerolsn-glycerol-3-phosphate 3-phosphatidyltransferase, EC 2.7.8.5
   CDP-1,2-diisotetradecanoylglycerol (12-methyl-tridecanoyl, iso-C14) + Glycerol 3-phosphate => CMP + H+ + Phosphatidylglycerophosphate (12-methyltridecanoyl, iso-C14)  (cytosol)
   Genes: WP_002568216.1 or HMPREF1096_RS20005 or HMPREF1096_RS16470 or WP_002567517.1
   MetaNetX MNXR28718

97. isotetradecanoyl-CDPdiacylglycerol-serine O-phosphatidyltransferase, EC 2.7.8.8
   CDP-1,2-diisotetradecanoylglycerol (12-methyl-tridecanoyl, iso-C14) + L-serine => CMP + H+ + Phosphatidylserine (12-methyl-tridecanoyl, iso-C14)  (cytosol)
   Genes: HMPREF1096_RS17780
   MetaNetX MNXR28685

98. isotetradecanoyl-phosphatidylserine decarboxylase, EC 4.1.1.65
   H+ + Phosphatidylserine (12-methyl-tridecanoyl, iso-C14) => CO2 + Phosphatidylethanolamine (12-methyl-tridecanoyl, iso-C14)  (cytosol)
   Genes: HMPREF1096_RS17785 or WP_002567783.1
   MetaNetX MNXR28691

99. isopentadecanoyl-glycerol-3-phosphate O-acyltransferase, EC 2.3.1.15
   Glycerol 3-phosphate + H+ + fa3coa,Iso-C15:0 CoA Isopentadecanoyl-CoA => 1-isopentadecanoyl-sn-glycerol 3-phosphate (13-methyl-tetradecanoyl, iso-C15) + CoA  (cytosol)
   Genes: HMPREF1096_RS16380 and HMPREF1096_RS00125
   MetaNetX MNXR28665

100. isopentadecanoyl-1-acylglycerol-3-phosphate O-acyltransferase, EC 2.3.1.51
   1-isopentadecanoyl-sn-glycerol 3-phosphate (13-methyl-tetradecanoyl, iso-C15) + fa3coa,Iso-C15:0 CoA Isopentadecanoyl-CoA => CoA + H+ + 1,2-diisopentadecanoyl-sn-glycerol 3-phosphate (13-methyl-tetradecanoyl, iso-C15)  (cytosol)
   Genes: WP_002568918.1 or HMPREF1096_RS23505 or HMPREF1096_RS25510 or WP_002569315.1
   MetaNetX MNXR28674

101. isopentadecanoyl-phosphatidate cytidylyltransferase, EC 2.7.7.41
   CTP + H+ + 1,2-diisopentadecanoyl-sn-glycerol 3-phosphate (13-methyl-tetradecanoyl, iso-C15) => CDP-1,2-diisopentadecanoylglycerol (13-methyl-tetradecanoyl, iso-C15) + Diphosphate  (cytosol)
   Genes: WP_002564423.1 or HMPREF1096_RS00730
   MetaNetX MNXR80504

102. isopentadecanoyl-CDPdiacylglycerolsn-glycerol-3-phosphate 3-phosphatidyltransferase, EC 2.7.8.5
   CDP-1,2-diisopentadecanoylglycerol (13-methyl-tetradecanoyl, iso-C15) + Glycerol 3-phosphate => CMP + H+ + Phosphatidylglycerophosphate (13-methyltetradecanoyl, iso-C15)  (cytosol)
   Genes: WP_002568216.1 or HMPREF1096_RS20005 or HMPREF1096_RS16470 or WP_002567517.1
   MetaNetX MNXR28719

103. isopentadecanoyl-CDPdiacylglycerol-serine O-phosphatidyltransferase, EC 2.7.8.8
   CDP-1,2-diisopentadecanoylglycerol (13-methyl-tetradecanoyl, iso-C15) + L-serine => CMP + H+ + Phosphatidylserine (13-methyl-tetradecanoyl, iso-C15)  (cytosol)
   Genes: HMPREF1096_RS17780
   MetaNetX MNXR28686

104. isopentadecanoyl-phosphatidylserine decarboxylase, EC 4.1.1.65
   H+ + Phosphatidylserine (13-methyl-tetradecanoyl, iso-C15) => CO2 + Phosphatidylethanolamine (13-methyl-tetradecanoyl, iso-C15)  (cytosol)
   Genes: WP_002567783.1 or HMPREF1096_RS17785
   MetaNetX MNXR28692

105. isohexadecanoyl-glycerol-3-phosphate O-acyltransferase, EC 2.3.1.15
   Glycerol 3-phosphate + H+ + fa6coa,Iso-C16:0 CoA Isohexadecanoyl-CoA => 1-isohexadecanoyl-sn-glycerol 3-phosphate (14-methyl-pentadecanoyl, iso-C16) + CoA  (cytosol)
   Genes: HMPREF1096_RS00125 and HMPREF1096_RS16380
   MetaNetX MNXR28667

106. isohexadecanoyl-1-acylglycerol-3-phosphate O-acyltransferase, EC 2.3.1.51
   1-isohexadecanoyl-sn-glycerol 3-phosphate (14-methyl-pentadecanoyl, iso-C16) + fa6coa,Iso-C16:0 CoA Isohexadecanoyl-CoA => CoA + H+ + 1,2-diisohexadecanoyl-sn-glycerol 3-phosphate (14-methyl-pentadecanoyl, iso-C16)  (cytosol)
   Genes: WP_002569315.1 or HMPREF1096_RS25510 or HMPREF1096_RS23505 or WP_002568918.1
   MetaNetX MNXR28676

107. isohexadecanoyl-phosphatidate cytidylyltransferase, EC 2.7.7.41
   CTP + H+ + 1,2-diisohexadecanoyl-sn-glycerol 3-phosphate (14-methyl-pentadecanoyl, iso-C16) => CDP-1,2-diisohexadecanoylglycerol (14-methyl-pentadecanoyl, iso-C16) + Diphosphate  (cytosol)
   Genes: WP_002564423.1 or HMPREF1096_RS00730
   MetaNetX MNXR80506

108. isohexadecanoyl-CDPdiacylglycerolsn-glycerol-3-phosphate 3-phosphatidyltransferase, EC 2.7.8.5
   CDP-1,2-diisohexadecanoylglycerol (14-methyl-pentadecanoyl, iso-C16) + Glycerol 3-phosphate => CMP + H+ + Phosphatidylglycerophosphate (14-methylpentadecanoyl, iso-C16)  (cytosol)
   Genes: WP_002568216.1 or HMPREF1096_RS16470 or HMPREF1096_RS20005 or WP_002567517.1
   MetaNetX MNXR28721

109. isohexadecanoyl-CDPdiacylglycerol-serine O-phosphatidyltransferase, EC 2.7.8.8
   CDP-1,2-diisohexadecanoylglycerol (14-methyl-pentadecanoyl, iso-C16) + L-serine => CMP + H+ + Phosphatidylserine (14-methyl-pentadecanoyl, iso-C16)  (cytosol)
   Genes: HMPREF1096_RS17780
   MetaNetX MNXR28688

110. isohexadecanoyl-phosphatidylserine decarboxylase, EC 4.1.1.65
   H+ + Phosphatidylserine (14-methyl-pentadecanoyl, iso-C16) => CO2 + Phosphatidylethanolamine (14-methyl-pentadecanoyl, iso-C16)  (cytosol)
   Genes: HMPREF1096_RS17785 or WP_002567783.1
   MetaNetX MNXR28694

111. isoheptadecanoyl-glycerol-3-phosphate O-acyltransferase, EC 2.3.1.15
   Glycerol 3-phosphate + fa11coa, Iso-C17:0 CoA Isoheptadecanoyl-CoA => 1-isoheptadecanoyl-sn-glycerol 3-phosphate (15-methyl-hexadecanoyl, iso-C17) + CoA  (cytosol)
   Genes: HMPREF1096_RS00125 and HMPREF1096_RS16380
   MetaNetX MNXR28662

112. isoheptadecanoyl-1-acylglycerol-3-phosphate O-acyltransferase, EC 2.3.1.51
   1-isoheptadecanoyl-sn-glycerol 3-phosphate (15-methyl-hexadecanoyl, iso-C17) + fa11coa, Iso-C17:0 CoA Isoheptadecanoyl-CoA => CoA + 1,2-diisoheptadecanoyl-sn-glycerol 3-phosphate (15-methyl-hexadecanoyl, iso-C17)  (cytosol)
   Genes: HMPREF1096_RS23505 or WP_002568918.1 or HMPREF1096_RS25510 or WP_002569315.1
   MetaNetX MNXR28672

113. isoheptadecanoyl-phosphatidate cytidylyltransferase, EC 2.7.7.41
   CTP + H+ + 1,2-diisoheptadecanoyl-sn-glycerol 3-phosphate (15-methyl-hexadecanoyl, iso-C17) => CDP-1,2-diisoheptadecanoylglycerol (15-methyl-hexadecanoyl, iso-C17) + Diphosphate  (cytosol)
   Genes: HMPREF1096_RS00730 or WP_002564423.1
   MetaNetX MNXR80501

114. isoheptadecanoyl-CDPdiacylglycerolsn-glycerol-3-phosphate 3-phosphatidyltransferase, EC 2.7.8.5
   CDP-1,2-diisoheptadecanoylglycerol (15-methyl-hexadecanoyl, iso-C17) + Glycerol 3-phosphate => CMP + H+ + Phosphatidylglycerophosphate (15-methyl-hexadecanoyl, iso-C17)  (cytosol)
   Genes: WP_002568216.1 or HMPREF1096_RS20005 or HMPREF1096_RS16470 or WP_002567517.1
   MetaNetX MNXR28716

115. isoheptadecanoyl-Phosphatidylglycerophosphate phosphohydrolase, EC 3.1.3.27
   H2O + Phosphatidylglycerophosphate (15-methyl-hexadecanoyl, iso-C17) => Phosphatidylglycerol (15-methyl-hexadecanoyl, iso-C17) + phosphate  (cytosol)
   MetaNetX MNXR28722

116. isoheptadecanoyl-CDPdiacylglycerol-serine O-phosphatidyltransferase, EC 2.7.8.8
   CDP-1,2-diisoheptadecanoylglycerol (15-methyl-hexadecanoyl, iso-C17) + L-serine => CMP + H+ + Phosphatidylserine (15-methyl-hexadecanoyl, iso-C17)  (cytosol)
   Genes: HMPREF1096_RS17780
   MetaNetX MNXR28683

117. isoheptadecanoyl-phosphatidylserine decarboxylase, EC 4.1.1.65
   H+ + Phosphatidylserine (15-methyl-hexadecanoyl, iso-C17) => CO2 + Phosphatidylethanolamine (15-methyl-hexadecanoyl, iso-C17)  (cytosol)
   Genes: WP_002567783.1 or HMPREF1096_RS17785
   MetaNetX MNXR28689

118. glycerol-3-phosphate cytidylyltransferase, EC 2.7.7.39
   CTP + Glycerol 3-phosphate + H+ => CDPglycerol + Diphosphate  (cytosol)
   Genes: HMPREF1096_RS11820 or WP_002566600.1
   MetaNetX MNXR99874

119. glycerol-3-phosphate dehydrogenase (NADP), EC 1.1.1.94
   Glycerol 3-phosphate + NADP+ => Dihydroxyacetone phosphate + H+ + NADPH  (cytosol)
   Genes: HMPREF1096_RS16385 or HMPREF1096_RS16385
   Rhea 11099; KEGG R00844; MetaNetX MNXR99877

120. glycerol-3-phosphate dehydrogenase (ubiquinone-8), EC 1.1.99.5
   Glycerol 3-phosphate + Ubiquinone-8 => Dihydroxyacetone phosphate + Ubiquinol-8  (cytosol)
   Genes: HMPREF1096_RS12355 or HMPREF1096_RS26025
   MetaNetX MNXR69074

121. glycerol 3 phosphate dehydrogenase FAD irreversible
   FAD + Glycerol 3-phosphate => Dihydroxyacetone phosphate + FADH2  (cytosol)
   Genes: HMPREF1096_RS12355 or HMPREF1096_RS26025

122. Phosphatidylserine syntase (n-C18:0), EC 2.7.8.8
   CDP-1,2-dioctadecanoylglycerol + L-serine => CMP + H+ + phosphatidylserine (dioctadecanoyl, n-C18:0)  (cytosol)
   Genes: HMPREF1096_RS17780
   MetaNetX MNXR69817

123. Phosphatidylserine decarboxylase (n-C18:0), EC 4.1.1.65
   H+ + phosphatidylserine (dioctadecanoyl, n-C18:0) => CO2 + phosphatidylethanolamine (dioctadecanoyl, n-C18:0)  (cytosol)
   Genes: HMPREF1096_RS17785 or WP_002567783.1
   MetaNetX MNXR69806

124. N-Acyl-L-amino-acid amidohydrolase
   N-Acyl-L-amino acid + H2O <=> R total + H+ + L-2-Amino acid  (cytosol)
   Genes: WP_002568490.1 or WP_002566875.1

125. diacylglycerol kinase (n-C12:0), EC 2.7.1.107
   1,2-Diacyl-sn-glycerol (didodecanoyl, n-C12:0) + ATP => ADP + H+ + 1,2-didodecanoyl-sn-glycerol 3-phosphate  (cytosol)
   Genes: WP_002569855.1 or WP_002565297.1
   MetaNetX MNXR94179

126. diacylglycerol kinase (n-C14:0), EC 2.7.1.107
   1,2-Diacyl-sn-glycerol (ditetradecanoyl, n-C14:0) + ATP => ADP + H+ + 1,2-ditetradecanoyl-sn-glycerol 3-phosphate  (cytosol)
   Genes: WP_002569855.1 or WP_002565297.1
   MetaNetX MNXR94180

127. diacylglycerol kinase (n-C14:1), EC 2.7.1.107
   1,2-Diacyl-sn-glycerol (ditetradec-7-enoyl, n-C14:1) + ATP => ADP + H+ + 1,2-ditetradec-7-enoyl-sn-glycerol 3-phosphate  (cytosol)
   Genes: WP_002569855.1 or WP_002565297.1
   MetaNetX MNXR94181

128. diacylglycerol kinase (n-C16:0), EC 2.7.1.107
   1,2-Diacyl-sn-glycerol (dihexadecanoyl, n-C16:0) + ATP => ADP + H+ + 1,2-dihexadecanoyl-sn-glycerol 3-phosphate  (cytosol)
   Genes: WP_002565297.1 or WP_002569855.1
   MetaNetX MNXR82117

129. diacylglycerol kinase (n-C16:1), EC 2.7.1.107
   1,2-Diacyl-sn-glycerol (dihexadec-9-enoyl, n-C16:1) + ATP => ADP + H+ + 1,2-dihexadec-9-enoyl-sn-glycerol 3-phosphate  (cytosol)
   Genes: WP_002565297.1 or WP_002569855.1
   MetaNetX MNXR94182

130. diacylglycerol kinase (n-C18:0), EC 2.7.1.107
   1,2-Diacyl-sn-glycerol (dioctadecanoyl, n-C18:0) + ATP => ADP + H+ + 1,2-dioctadecanoyl-sn-glycerol 3-phosphate  (cytosol)
   Genes: WP_002565297.1 or WP_002569855.1
   MetaNetX MNXR94183

131. diacylglycerol kinase (n-C18:1), EC 2.7.1.107
   1,2-Diacyl-sn-glycerol (dioctadec-11-enoyl, n-C18:1) + ATP => ADP + H+ + 1,2-dioctadec-11-enoyl-sn-glycerol 3-phosphate  (cytosol)
   Genes: WP_002569855.1 or WP_002565297.1
   MetaNetX MNXR94184

132. Ethanolamine-Phosphate Cytidylyltransferase, EC 2.7.7.14
   (2-Aminoethyl)phosphonate + CTP + H+ => CMP-2-aminoethylphosphonate + Diphosphate  (cytosol)
   Genes: HMPREF1096_RS16970

133. Glycerophosphodiester Phosphodiesterase (Glycerophosphocholine), EC 3.1.4.2, 3.1.4.46
   sn-Glycero-3-phosphocholine + H2O => Choline + Glycerol 3-phosphate + H+  (cytosol)
   Genes: HMPREF1096_RS11630 or WP_002566232.1 or HMPREF1096_RS23815 or HMPREF1096_RS09920 or WP_002568983.1
   Rhea 16064; KEGG R01030; MetaNetX MNXR100410

134. Choline dehydrogenase (NADP)
   Choline + NADP+ <=> betaine aldehyde + H+ + NADPH  (cytosol)
   Genes: WP_002565815.1 or WP_002568814.1 or HMPREF1096_RS25360 or WP_002569469.1 or WP_002565974.1 or HMPREF1096_RS08535 or WP_002566936.1 or WP_002569712.1 or WP_002567776.1

135. anteisoheptadecanoyl-Diacylglycerol kinase, EC 2.7.1.107
   1,2-Dianteisoheptadecanoyl-sn-glycerol + ATP => ADP + H+ + 1,2-dianteisoheptadecanoyl-sn-glycerol 3-phosphate (14-methyl-hexadecanoyl, anteiso-C17)  (cytosol)
   Genes: WP_002565297.1 or WP_002569855.1
   MetaNetX MNXR28711

136. anteisopentadecanoyl-Diacylglycerol kinase, EC 2.7.1.107
   1,2-Dianteisopentadecanoyl-sn-glycerol + ATP => ADP + H+ + 1,2-dianteisopentadecanoyl-sn-glycerol 3-phosphate (12-methyl-tetradecanoyl, anteiso-C15)  (cytosol)
   Genes: WP_002569855.1 or WP_002565297.1
   MetaNetX MNXR28714

137. isoheptadecanoyl-Diacylglycerol kinase, EC 2.7.1.107
   1,2-Diisoheptadecanoyl-sn-glycerol + ATP => ADP + H+ + 1,2-diisoheptadecanoyl-sn-glycerol 3-phosphate (15-methyl-hexadecanoyl, iso-C17)  (cytosol)
   Genes: WP_002565297.1 or WP_002569855.1
   MetaNetX MNXR28710

138. isohexadecanoyl-Diacylglycerol kinase, EC 2.7.1.107
   1,2-Diisohexadecanoyl-sn-glycerol + ATP => ADP + H+ + 1,2-diisohexadecanoyl-sn-glycerol 3-phosphate (14-methyl-pentadecanoyl, iso-C16)  (cytosol)
   Genes: WP_002569855.1 or WP_002565297.1
   MetaNetX MNXR28715

139. isopentadecanoyl-Diacylglycerol kinase, EC 2.7.1.107
   1,2-Diisopentadecanoyl-sn-glycerol + ATP => ADP + H+ + 1,2-diisopentadecanoyl-sn-glycerol 3-phosphate (13-methyl-tetradecanoyl, iso-C15)  (cytosol)
   Genes: WP_002569855.1 or WP_002565297.1
   MetaNetX MNXR28713

140. isotetradecanoyl-Diacylglycerol kinase, EC 2.7.1.107
   1,2-Diisotetradecanoyl-sn-glycerol + ATP => ADP + H+ + 1,2-diisotetradecanoyl-sn-glycerol 3-phosphate (12-methyl-tridecanoyl, iso-C14)  (cytosol)
   Genes: WP_002569855.1 or WP_002565297.1
   MetaNetX MNXR28712

141. Lysolecithin 2,3-acylmutase
   2-Acyl-Sn-Glycero-3-Phosphocholine <=> lysophosphatidylcholine  (cytosol)
   Genes: WP_002568331.1 or HMPREF1096_RS20570 or HMPREF1096_RS12235

142. Lysophospholipase L1 (2-acylglycerophosphoethanolamine, n-C12:0), EC 3.1.1.5
   1-Acyl-sn-glycero-3-phosphoethanolamine (n-C12:0) + H2O => laurate + sn-Glycero-3-phosphoethanolamine + H+  (cytosol)
   Genes: WP_002568512.1 or HMPREF1096_RS21470
   MetaNetX MNXR94194

143. Glycerophosphodiester phosphodiesterase (Glycerophosphoethanolamine), EC 3.1.4.46
   sn-Glycero-3-phosphoethanolamine + H2O => Ethanolamine + Glycerol 3-phosphate + H+  (cytosol)
   Genes: HMPREF1096_RS11630 or HMPREF1096_RS09920 or WP_002568983.1 or WP_002566232.1 or HMPREF1096_RS23815
   MetaNetX MNXR2803

144. Lysophospholipase L1 (2-acylglycerophosphoethanolamine, n-C14:0), EC 3.1.1.5
   1-Acyl-sn-glycero-3-phosphoethanolamine (n-C14:0) + H2O => sn-Glycero-3-phosphoethanolamine + H+ + tetradecanoate (n-C14:0)  (cytosol)
   Genes: HMPREF1096_RS21470 or WP_002568512.1
   MetaNetX MNXR3277

145. Lysophospholipase L1 (2-acylglycerophosphoethanolamine, n-C14:1), EC 3.1.1.5
   1-Acyl-sn-glycero-3-phosphoethanolamine (n-C14:1) + H2O => sn-Glycero-3-phosphoethanolamine + H+ + tetradecenoate (n-C14:1)  (cytosol)
   Genes: HMPREF1096_RS21470 or WP_002568512.1
   MetaNetX MNXR94195

146. Lysophospholipase L1 (2-acylglycerophosphoethanolamine, n-C16:0), EC 3.1.1.5
   1-Acyl-sn-glycero-3-phosphoethanolamine (n-C16:0) + H2O => sn-Glycero-3-phosphoethanolamine + H+ + Hexadecanoate (n-C16:0)  (cytosol)
   Genes: HMPREF1096_RS21470 or WP_002568512.1
   MetaNetX MNXR3279

147. Lysophospholipase L1 (2-acylglycerophosphoethanolamine, n-C16:1), EC 3.1.1.5
   1-Acyl-sn-glycero-3-phosphoethanolamine (n-C16:1) + H2O => sn-Glycero-3-phosphoethanolamine + H+ + Hexadecenoate (n-C16:1)  (cytosol)
   Genes: HMPREF1096_RS21470 or WP_002568512.1
   MetaNetX MNXR94196

148. Lysophospholipase L1 (2-acylglycerophosphoethanolamine, n-C18:0), EC 3.1.1.5
   1-Acyl-sn-glycero-3-phosphoethanolamine (n-C18:0) + H2O => sn-Glycero-3-phosphoethanolamine + H+ + octadecanoate (n-C18:0)  (cytosol)
   Genes: HMPREF1096_RS21470 or WP_002568512.1
   MetaNetX MNXR80382

149. Lysophospholipase L1 (2-acylglycerophosphoethanolamine, n-C18:1), EC 3.1.1.5
   1-Acyl-sn-glycero-3-phosphoethanolamine (n-C18:1) + H2O => sn-Glycero-3-phosphoethanolamine + H+ + octadecenoate (n-C18:1)  (cytosol)
   Genes: WP_002568512.1 or HMPREF1096_RS21470
   MetaNetX MNXR80383

150. Lysophospholipase L1 (2-acylglycerophosphoglycerol, n-C12:0), EC 3.1.1.5
   1-Acyl-sn-glycero-3-phosphoglycerol (n-C12:0) + H2O => laurate + Glycerophosphoglycerol + H+  (cytosol)
   Genes: WP_002568512.1 or HMPREF1096_RS21470
   MetaNetX MNXR94197

151. Glycerophosphodiester phosphodiesterase (Glycerophosphoglycerol), EC 3.1.4.46
   Glycerophosphoglycerol + H2O => Glycerol 3-phosphate + Glycerol + H+  (cytosol)
   Genes: HMPREF1096_RS09920 or WP_002568983.1 or WP_002566232.1 or HMPREF1096_RS23815 or HMPREF1096_RS11630
   MetaNetX MNXR69183

152. Lysophospholipase L1 (2-acylglycerophosphoglycerol, n-C14:0), EC 3.1.1.5
   1-Acyl-sn-glycero-3-phosphoglycerol (n-C14:0) + H2O => Glycerophosphoglycerol + H+ + tetradecanoate (n-C14:0)  (cytosol)
   Genes: HMPREF1096_RS21470 or WP_002568512.1
   MetaNetX MNXR94198

153. Lysophospholipase L1 (2-acylglycerophosphoglycerol, n-C14:1), EC 3.1.1.5
   1-Acyl-sn-glycero-3-phosphoglycerol (n-C14:1) + H2O => Glycerophosphoglycerol + H+ + tetradecenoate (n-C14:1)  (cytosol)
   Genes: HMPREF1096_RS21470 or WP_002568512.1
   MetaNetX MNXR94199

154. Lysophospholipase L1 (2-acylglycerophosphoglycerol, n-C16:0), EC 3.1.1.5
   1-Acyl-sn-glycero-3-phosphoglycerol (n-C16:0) + H2O => Glycerophosphoglycerol + H+ + Hexadecanoate (n-C16:0)  (cytosol)
   Genes: HMPREF1096_RS21470 or WP_002568512.1
   MetaNetX MNXR94200

155. Lysophospholipase L1 (2-acylglycerophosphoglycerol, n-C16:1), EC 3.1.1.5
   1-Acyl-sn-glycero-3-phosphoglycerol (n-C16:1) + H2O => Glycerophosphoglycerol + H+ + Hexadecenoate (n-C16:1)  (cytosol)
   Genes: WP_002568512.1 or HMPREF1096_RS21470
   MetaNetX MNXR94201

156. Lysophospholipase L1 (2-acylglycerophosphoglycerol, n-C18:0), EC 3.1.1.5
   1-Acyl-sn-glycero-3-phosphoglycerol (n-C18:0) + H2O => Glycerophosphoglycerol + H+ + octadecanoate (n-C18:0)  (cytosol)
   Genes: WP_002568512.1 or HMPREF1096_RS21470
   MetaNetX MNXR94202

157. Lysophospholipase L1 (2-acylglycerophosphoglycerol, n-C18:1), EC 3.1.1.5
   1-Acyl-sn-glycero-3-phosphoglycerol (n-C18:1) + H2O => Glycerophosphoglycerol + H+ + octadecenoate (n-C18:1)  (cytosol)
   Genes: WP_002568512.1 or HMPREF1096_RS21470
   MetaNetX MNXR69346

158. Lysophospholipase L2 (2-acylglycerophosphotidate, n-C12:0), EC 3.1.1.5
   2-dodecanoyl-sn-glycerol 3-phosphate + H2O => laurate + Glycerol 3-phosphate + 2 H+  (cytosol)
   Genes: HMPREF1096_RS21470 or WP_002568512.1
   MetaNetX MNXR69347

159. Lysophospholipase L2 (2-acylglycerophosphotidate, n-C14:0), EC 3.1.1.5
   2-tetradecanoyl-sn-glycerol 3-phosphate + H2O => Glycerol 3-phosphate + 2 H+ + tetradecanoate (n-C14:0)  (cytosol)
   Genes: HMPREF1096_RS21470 or WP_002568512.1
   MetaNetX MNXR69348

160. Lysophospholipase L2 (2-acylglycerophosphotidate, n-C14:1), EC 3.1.1.5
   2-tetradec-7-enoyl-sn-glycerol 3-phosphate + H2O => Glycerol 3-phosphate + 2 H+ + tetradecenoate (n-C14:1)  (cytosol)
   Genes: WP_002568512.1 or HMPREF1096_RS21470
   MetaNetX MNXR69349

161. Lysophospholipase L2 (2-acylglycerophosphotidate, n-C16:0), EC 3.1.1.5
   2-hexadecanoyl-sn-glycerol 3-phosphate + H2O => Glycerol 3-phosphate + 2 H+ + Hexadecanoate (n-C16:0)  (cytosol)
   Genes: WP_002568512.1 or HMPREF1096_RS21470
   MetaNetX MNXR83224

162. Lysophospholipase L2 (2-acylglycerophosphotidate, n-C16:1), EC 3.1.1.5
   2-hexadec-9-enoyl-sn-glycerol 3-phosphate + H2O => Glycerol 3-phosphate + 2 H+ + Hexadecenoate (n-C16:1)  (cytosol)
   Genes: HMPREF1096_RS21470 or WP_002568512.1
   MetaNetX MNXR80385

163. Lysophospholipase L2 (2-acylglycerophosphotidate, n-C18:0), EC 3.1.1.5
   2-octadecanoyl-sn-glycerol 3-phosphate + H2O => Glycerol 3-phosphate + 2 H+ + octadecanoate (n-C18:0)  (cytosol)
   Genes: WP_002568512.1 or HMPREF1096_RS21470
   MetaNetX MNXR83225

164. Lysophospholipase L2 (2-acylglycerophosphotidate, n-C18:1), EC 3.1.1.5
   2-octadec-11-enoyl-sn-glycerol 3-phosphate + H2O => Glycerol 3-phosphate + 2 H+ + octadecenoate (n-C18:1)  (cytosol)
   Genes: WP_002568512.1 or HMPREF1096_RS21470
   MetaNetX MNXR69352

165. Lysophospholipase L2 (2-acylglycerophosphoethanolamine, n-C12:0), EC 3.1.1.5
   2-Acyl-sn-glycero-3-phosphoethanolamine (n-C12:0) + H2O => laurate + sn-Glycero-3-phosphoethanolamine + H+  (cytosol)
   Genes: HMPREF1096_RS21470 or WP_002568512.1
   MetaNetX MNXR94217

166. Lysophospholipase L2 (2-acylglycerophosphoethanolamine, n-C14:0), EC 3.1.1.5
   2-Acyl-sn-glycero-3-phosphoethanolamine (n-C14:0) + H2O => sn-Glycero-3-phosphoethanolamine + H+ + tetradecanoate (n-C14:0)  (cytosol)
   Genes: WP_002568512.1 or HMPREF1096_RS21470
   MetaNetX MNXR3312

167. Lysophospholipase L2 (2-acylglycerophosphoethanolamine, n-C14:1), EC 3.1.1.5
   2-Acyl-sn-glycero-3-phosphoethanolamine (n-C14:1) + H2O => sn-Glycero-3-phosphoethanolamine + H+ + tetradecenoate (n-C14:1)  (cytosol)
   Genes: WP_002568512.1 or HMPREF1096_RS21470
   MetaNetX MNXR94218

168. Lysophospholipase L2 (2-acylglycerophosphoethanolamine, n-C16:0), EC 3.1.1.5
   2-Acyl-sn-glycero-3-phosphoethanolamine (n-C16:0) + H2O => sn-Glycero-3-phosphoethanolamine + H+ + Hexadecanoate (n-C16:0)  (cytosol)
   Genes: HMPREF1096_RS21470 or WP_002568512.1
   MetaNetX MNXR69370

169. Lysophospholipase L2 (2-acylglycerophosphoethanolamine, n-C16:1), EC 3.1.1.5
   2-Acyl-sn-glycero-3-phosphoethanolamine (n-C16:1) + H2O => sn-Glycero-3-phosphoethanolamine + H+ + Hexadecenoate (n-C16:1)  (cytosol)
   Genes: HMPREF1096_RS21470 or WP_002568512.1
   MetaNetX MNXR94219

170. Lysophospholipase L2 (2-acylglycerophosphoethanolamine, n-C18:0), EC 3.1.1.5
   2-Acyl-sn-glycero-3-phosphoethanolamine (n-C18:0) + H2O => sn-Glycero-3-phosphoethanolamine + H+ + octadecanoate (n-C18:0)  (cytosol)
   Genes: WP_002568512.1 or HMPREF1096_RS21470
   MetaNetX MNXR69371

171. Lysophospholipase L2 (2-acylglycerophosphoethanolamine, n-C18:1), EC 3.1.1.5
   2-Acyl-sn-glycero-3-phosphoethanolamine (n-C18:1) + H2O => sn-Glycero-3-phosphoethanolamine + H+ + octadecenoate (n-C18:1)  (cytosol)
   Genes: WP_002568512.1 or HMPREF1096_RS21470
   MetaNetX MNXR94220

172. Lysophospholipase L2 (2-acylglycerophosphoglycerol, n-C12:0), EC 3.1.1.5
   2-Acyl-sn-glycero-3-phosphoglycerol (n-C12:0) + H2O => laurate + Glycerophosphoglycerol + H+  (cytosol)
   Genes: WP_002568512.1 or HMPREF1096_RS21470
   MetaNetX MNXR94221

173. Lysophospholipase L2 (2-acylglycerophosphoglycerol, n-C14:0), EC 3.1.1.5
   2-Acyl-sn-glycero-3-phosphoglycerol (n-C14:0) + H2O => Glycerophosphoglycerol + H+ + tetradecanoate (n-C14:0)  (cytosol)
   Genes: WP_002568512.1 or HMPREF1096_RS21470
   MetaNetX MNXR94222

174. Lysophospholipase L2 (2-acylglycerophosphoglycerol, n-C14:1), EC 3.1.1.5
   2-Acyl-sn-glycero-3-phosphoglycerol (n-C14:1) + H2O => Glycerophosphoglycerol + H+ + tetradecenoate (n-C14:1)  (cytosol)
   Genes: HMPREF1096_RS21470 or WP_002568512.1
   MetaNetX MNXR94223

175. Lysophospholipase L2 (2-acylglycerophosphoglycerol, n-C16:0), EC 3.1.1.5
   2-Acyl-sn-glycero-3-phosphoglycerol (n-C16:0) + H2O => Glycerophosphoglycerol + H+ + Hexadecanoate (n-C16:0)  (cytosol)
   Genes: HMPREF1096_RS21470 or WP_002568512.1
   MetaNetX MNXR94224

176. Lysophospholipase L2 (2-acylglycerophosphoglycerol, n-C16:1), EC 3.1.1.5
   2-Acyl-sn-glycero-3-phosphoglycerol (n-C16:1) + H2O => Glycerophosphoglycerol + H+ + Hexadecenoate (n-C16:1)  (cytosol)
   Genes: HMPREF1096_RS21470 or WP_002568512.1
   MetaNetX MNXR94225

177. Lysophospholipase L2 (2-acylglycerophosphoglycerol, n-C18:0), EC 3.1.1.5
   2-Acyl-sn-glycero-3-phosphoglycerol (n-C18:0) + H2O => Glycerophosphoglycerol + H+ + octadecanoate (n-C18:0)  (cytosol)
   Genes: WP_002568512.1 or HMPREF1096_RS21470
   MetaNetX MNXR94226

178. Lysophospholipase L2 (2-acylglycerophosphoglycerol, n-C18:1), EC 3.1.1.5
   2-Acyl-sn-glycero-3-phosphoglycerol (n-C18:1) + H2O => Glycerophosphoglycerol + H+ + octadecenoate (n-C18:1)  (cytosol)
   Genes: WP_002568512.1 or HMPREF1096_RS21470
   MetaNetX MNXR94227

179. CTP:N-methylethanolamine-phosphate cytidylyltransferase
   N-methylethanolaminium phosphate(1-) + CTP + H+ <=> CDP-N-methylethanolamine + Diphosphate  (cytosol)
   Genes: HMPREF1096_RS11865 or HMPREF1096_RS11085 or WP_007036237.1 or WP_002566452.1

180. Phosphoethanolamine Cytidyltransferase, EC 2.7.7.14
   CTP + O-phosphonatoethanaminium(1-) + H+ => CDP-ethanolamine(1-) + Diphosphate  (cytosol)
   Genes: HMPREF1096_RS16970
   Rhea 24595; KEGG R02038; MetaNetX MNXR102498

181. Alkyl Acylglycerol Phosphoethanolamine Transferase
   1-alkyl 2-acylglycerol + CDP-ethanolamine(1-) + H+ => 1-alkyl 2-acylglycerol 3-phosphoethanolamine + CMP + H2O  (cytosol)
   Genes: HMPREF1096_RS14175 or WP_002567061.1